# Phosphonate and phosphinate metabolism - Ruegeria sp. TM1040
KEGG pathway sit00440
Organism: Ruegeria sp. TM1040 (Prokaryotes > Bacteria > Alphaproteobacteria > Ruegeria)
Projected from a reference pathway through KEGG orthologs, so not all of it need apply to this organism.
Class: Metabolism > Metabolism of other amino acids

## Reactions
* Methylphosphonate => alpha-D-Ribose 1-methylphosphonate 5-triphosphate. ATP + Methylphosphonate <=> alpha-D-Ribose 1-methylphosphonate 5-triphosphate + Adenine (R10185, EC 2.7.8.37). Catalysed by alpha-D-ribose 1-methylphosphonate 5-triphosphate synthase subunit PhnL: TM1040_3698; alpha-D-ribose 1-methylphosphonate 5-triphosphate synthase subunit PhnI: TM1040_3701; alpha-D-ribose 1-methylphosphonate 5-triphosphate synthase subunit PhnH: TM1040_3702; alpha-D-ribose 1-methylphosphonate 5-triphosphate synthase subunit PhnG: TM1040_3703.
* alpha-D-Ribose 1-methylphosphonate 5-triphosphate => alpha-D-Ribose 1-methylphosphonate 5-phosphate. alpha-D-Ribose 1-methylphosphonate 5-triphosphate + H2O <=> alpha-D-Ribose 1-methylphosphonate 5-phosphate + Diphosphate (R10186, EC 3.6.1.63). Catalysed by alpha-D-ribose 1-methylphosphonate 5-triphosphate diphosphatase: TM1040_0602, TM1040_3695.
* alpha-D-Ribose 1-methylphosphonate 5-phosphate => Methane + alpha-D-Ribose 1,2-cyclic phosphate 5-phosphate. alpha-D-Ribose 1-methylphosphonate 5-phosphate + S-Adenosyl-L-methionine + Reduced acceptor <=> alpha-D-Ribose 1,2-cyclic phosphate 5-phosphate + Methane + L-Methionine + 5'-Deoxyadenosine + Acceptor (R10204, EC 4.7.1.1). Catalysed by alpha-D-ribose 1-methylphosphonate 5-phosphate C-P lyase: TM1040_3700.
* alpha-D-Ribose 1,2-cyclic phosphate 5-phosphate => D-Ribose 1,5-bisphosphate. alpha-D-Ribose 1,2-cyclic phosphate 5-phosphate + H2O <=> D-Ribose 1,5-bisphosphate (R10205, EC 3.1.4.55). Catalysed by phosphoribosyl 1,2-cyclic phosphate phosphodiesterase: TM1040_3594.
